# Microbial metabolism in diverse environments - Orbus wheelerorum
KEGG pathway owh01120
Organism: Orbus wheelerorum (Prokaryotes > Bacteria > other Gammaproteobacteria > Orbus)
The steps and any description are KEGG's general ones. This genome's genes are matched to them by orthology.
Class: Pathway map

[Pentose phosphate pathway (Pentose phosphate cycle) (module M00004, complete in this genome)]
Step 1: beta-D-Glucose 6-phosphate <=> D-Glucono-1,5-lactone 6-phosphate. beta-D-Glucose 6-phosphate + NADP+ <=> D-Glucono-1,5-lactone 6-phosphate + NADPH + H+ (R02736, EC 1.1.1.363, 1.1.1.49). Catalysed by glucose-6-phosphate 1-dehydrogenase: zwf (RHO14_10230). Alternatively: beta-D-Glucose 6-phosphate + NAD+ <=> D-Glucono-1,5-lactone 6-phosphate + NADH + H+ (R10907, EC 1.1.1.363). Catalysed by glucose-6-phosphate 1-dehydrogenase: zwf.
Step 2: D-Glucono-1,5-lactone 6-phosphate <=> 6-Phospho-D-gluconate. D-Glucono-1,5-lactone 6-phosphate + H2O <=> 6-Phospho-D-gluconate (R02035, EC 3.1.1.31). Catalysed by 6-phosphogluconolactonase: pgl (RHO14_10235).
Step 3: 6-Phospho-D-gluconate <=> D-Ribulose 5-phosphate. 6-Phospho-D-gluconate + NADP+ <=> D-Ribulose 5-phosphate + CO2 + NADPH + H+ (R01528, EC 1.1.1.44). Catalysed by 6-phosphogluconate dehydrogenase: gndA (RHO14_05975). Alternatively: 6-Phospho-D-gluconate + NAD+ <=> D-Ribulose 5-phosphate + CO2 + NADH + H+ (R10221, EC 1.1.1.343). Catalysed by 6-phosphogluconate dehydrogenase: gndA.
Step 4: D-Ribulose 5-phosphate <=> D-Xylulose 5-phosphate (R01529, EC 5.1.3.1). Catalysed by ribulose-phosphate 3-epimerase: rpe (RHO14_01860).
Step 5: From the product of step 3: D-Ribulose 5-phosphate <=> D-Ribose 5-phosphate. D-Ribose 5-phosphate <=> D-Ribulose 5-phosphate (R01056, EC 5.3.1.6). Catalysed by ribose 5-phosphate isomerase A: rpiA (RHO14_00525).
Step 6: D-Ribose 5-phosphate + D-Xylulose 5-phosphate <=> Sedoheptulose 7-phosphate + D-Glyceraldehyde 3-phosphate. Sedoheptulose 7-phosphate + D-Glyceraldehyde 3-phosphate <=> D-Ribose 5-phosphate + D-Xylulose 5-phosphate (R01641, EC 2.2.1.1). Catalysed by transketolase: tkt (RHO14_10250), RHO14_11405, RHO14_11410.
Step 7: Sedoheptulose 7-phosphate + D-Glyceraldehyde 3-phosphate <=> D-Erythrose 4-phosphate + D-Fructose 6-phosphate (R08575, EC 2.2.1.2). Catalysed by transaldolase: tal (RHO14_10245).
Step 8: D-Erythrose 4-phosphate + D-Xylulose 5-phosphate <=> D-Fructose 6-phosphate + D-Glyceraldehyde 3-phosphate. D-Fructose 6-phosphate + D-Glyceraldehyde 3-phosphate <=> D-Erythrose 4-phosphate + D-Xylulose 5-phosphate (R01067, EC 2.2.1.1). Catalysed by transketolase: tkt, RHO14_11405, RHO14_11410.
Step 9: D-Fructose 6-phosphate <=> alpha-D-Glucose 6-phosphate. alpha-D-Glucose 6-phosphate <=> D-Fructose 6-phosphate (R13199, EC 5.3.1.9). Catalysed by glucose-6-phosphate isomerase: pgi (RHO14_00945).
Step 10: alpha-D-Glucose 6-phosphate <=> beta-D-Glucose 6-phosphate (R02739, EC 5.1.3.15, 5.3.1.9). Catalysed by glucose-6-phosphate 1-epimerase: RHO14_03715; glucose-6-phosphate isomerase: pgi.

[Ascorbate degradation, ascorbate => D-xylulose-5P (module M00550, complete in this genome)]
Step 1: Ascorbate <=> L-Ascorbate 6-phosphate. Protein N(pi)-phospho-L-histidine + Ascorbate <=> Protein histidine + L-Ascorbate 6-phosphate (R07671, EC 2.7.1.194). Catalysed by ascorbate PTS system EIIA or EIIAB component: RHO14_09515, RHO14_11425; ascorbate PTS system EIIB component: RHO14_09520, RHO14_11420; ascorbate PTS system EIIC component: RHO14_11415.
Step 2: L-Ascorbate 6-phosphate <=> 3-Dehydro-L-gulonate 6-phosphate. L-Ascorbate 6-phosphate + H2O <=> 3-Dehydro-L-gulonate 6-phosphate (R07677, EC 3.1.1.-). Catalysed by L-ascorbate 6-phosphate lactonase: ulaG (RHO14_09530).
Step 3: 3-Dehydro-L-gulonate 6-phosphate <=> L-Xylulose 5-phosphate. 3-Dehydro-L-gulonate 6-phosphate + H+ <=> L-Xylulose 5-phosphate + CO2 (R07125, EC 4.1.1.85). Catalysed by 3-dehydro-L-gulonate-6-phosphate decarboxylase: RHO14_09505.
Step 4: L-Xylulose 5-phosphate <=> L-Ribulose 5-phosphate. L-Ribulose 5-phosphate <=> L-Xylulose 5-phosphate (R03244, EC 5.1.3.22). Catalysed by L-ribulose-5-phosphate 3-epimerase: RHO14_09500.
Step 5: L-Ribulose 5-phosphate <=> D-Xylulose 5-phosphate (R05850, EC 5.1.3.4). Catalysed by L-ribulose-5-phosphate 4-epimerase: RHO14_09510.

[Entner-Doudoroff pathway, glucose-6P => glyceraldehyde-3P + pyruvate (module M00008, complete in this genome)]
Step 1: beta-D-Glucose 6-phosphate <=> D-Glucono-1,5-lactone 6-phosphate. Reaction R02736 (zwf), as in step 1 of module M00004.
Step 2: D-Glucono-1,5-lactone 6-phosphate <=> 6-Phospho-D-gluconate. Reaction R02035 (pgl), as in step 2 of module M00004.
Step 3: 6-Phospho-D-gluconate <=> 2-Dehydro-3-deoxy-6-phospho-D-gluconate. 6-Phospho-D-gluconate <=> 2-Dehydro-3-deoxy-6-phospho-D-gluconate + H2O (R02036, EC 4.2.1.12). Catalysed by phosphogluconate dehydratase: edd (RHO14_00715).
Step 4: 2-Dehydro-3-deoxy-6-phospho-D-gluconate <=> D-Glyceraldehyde 3-phosphate + Pyruvate (R05605, EC 4.1.2.14). Catalysed by 2-dehydro-3-deoxyphosphogluconate aldolase / (4S)-4-hydroxy-2-oxoglutarate aldolase: RHO14_10950.

[Dissimilatory nitrate reduction, nitrate => ammonia (module M00530, complete in this genome)]
Step 1: Nitrate <=> Nitrite. Nitrite + Acceptor + H2O <=> Nitrate + Reduced acceptor (R00798, EC 1.7.99.-). Catalysed by nitrate reductase / nitrite oxidoreductase, alpha subunit: RHO14_11395; nitrate reductase / nitrite oxidoreductase, beta subunit: narH (RHO14_11390); nitrate reductase gamma subunit: narI (RHO14_11380). Alternatively: Nitrate + Hydroquinone <=> Nitrite + Quinone + H2O (R09497, EC 1.7.5.1). Catalysed by nitrate reductase / nitrite oxidoreductase, alpha subunit: RHO14_11395; nitrate reductase / nitrite oxidoreductase, beta subunit: narH; nitrate reductase gamma subunit: narI.
Step 2: Nitrite <=> Ammonia. Ammonia + 3 NAD+ + 2 H2O <=> Nitrite + 3 NADH + 3 H+ (R00787, EC 1.7.1.15). Catalysed by nitrite reductase (NADH) large subunit: nirB (RHO14_00940); nitrite reductase (NADH) small subunit: nirD (RHO14_00935).

[Phosphate acetyltransferase-acetate kinase pathway, acetyl-CoA => acetate (module M00579, complete in this genome)]
Step 1: Acetyl-CoA <=> Acetyl phosphate. Acetyl-CoA + Orthophosphate <=> CoA + Acetyl phosphate (R00230, EC 2.3.1.8). Catalysed by phosphate acetyltransferase: pta (RHO14_08350).
Step 2: Acetyl phosphate <=> Acetate. ATP + Acetate <=> ADP + Acetyl phosphate (R00315, EC 2.7.2.1). Catalysed by acetate kinase: RHO14_08355.

[Reductive pentose phosphate cycle (Calvin cycle) (module M00165, partly present)]
Step 1: CO2 + D-Ribulose 1,5-bisphosphate <=> 3-Phospho-D-glycerate. Reaction R00024. No gene is listed for this step.
Step 2: 3-Phospho-D-glycerate <=> 3-Phospho-D-glyceroyl phosphate. ATP + 3-Phospho-D-glycerate <=> ADP + 3-Phospho-D-glyceroyl phosphate (R01512, EC 2.7.2.3). Catalysed by phosphoglycerate kinase: pgk (RHO14_00070).
Step 3: 3-Phospho-D-glyceroyl phosphate <=> D-Glyceraldehyde 3-phosphate. D-Glyceraldehyde 3-phosphate + Orthophosphate + NAD+ <=> 3-Phospho-D-glyceroyl phosphate + NADH + H+ (R01061, EC 1.2.1.12). Catalysed by glyceraldehyde 3-phosphate dehydrogenase (phosphorylating): gapA (RHO14_09495).
Step 4: D-Glyceraldehyde 3-phosphate <=> Glycerone phosphate (R01015, EC 5.3.1.1). Catalysed by triosephosphate isomerase (TIM): tpiA (RHO14_09385).
Step 5: D-Glyceraldehyde 3-phosphate + Glycerone phosphate <=> D-Fructose 1,6-bisphosphate. D-Fructose 1,6-bisphosphate <=> Glycerone phosphate + D-Glyceraldehyde 3-phosphate (R01068, EC 4.1.2.13). Catalysed by fructose-bisphosphate aldolase, class II: fbaA (RHO14_00065).
Step 6: D-Fructose 1,6-bisphosphate <=> D-Fructose 6-phosphate. Reaction R00762. No gene is listed for this step.
Step 7: D-Fructose 6-phosphate + D-Glyceraldehyde 3-phosphate <=> D-Erythrose 4-phosphate + D-Xylulose 5-phosphate. Reaction R01067 (tkt, RHO14_11405, RHO14_11410), as in step 8 of module M00004.
Step 8: D-Erythrose 4-phosphate + Glycerone phosphate <=> Sedoheptulose 1,7-bisphosphate. Sedoheptulose 1,7-bisphosphate <=> Glycerone phosphate + D-Erythrose 4-phosphate (R01829, EC 4.1.2.13). Catalysed by fructose-bisphosphate aldolase, class II: fbaA.
Step 9: From the product of step 7: D-Erythrose 4-phosphate + D-Fructose 6-phosphate <=> Sedoheptulose 7-phosphate + D-Glyceraldehyde 3-phosphate. Reaction R08575 (tal), as in step 7 of module M00004.
Step 10: From the product of step 8: Sedoheptulose 1,7-bisphosphate <=> Sedoheptulose 7-phosphate. Reaction R01845. No gene is listed for this step.
Step 11: Sedoheptulose 7-phosphate + D-Glyceraldehyde 3-phosphate <=> D-Ribose 5-phosphate + D-Xylulose 5-phosphate. Reaction R01641 (tkt, RHO14_11405, RHO14_11410), as in step 6 of module M00004.
Step 12: D-Ribose 5-phosphate <=> D-Ribulose 5-phosphate. Reaction R01056 (rpiA), as in step 5 of module M00004.
Step 13: From the product of step 11: D-Xylulose 5-phosphate <=> D-Ribulose 5-phosphate. Reaction R01529 (rpe), as in step 4 of module M00004.
Step 14: D-Ribulose 5-phosphate <=> D-Ribulose 1,5-bisphosphate. Reaction R01523. No gene is listed for this step.

[Reductive citrate cycle (Arnon-Buchanan cycle) (module M00173, partly present)]
Step 1: Acetyl-CoA <=> Pyruvate. 2 Reduced ferredoxin + Acetyl-CoA + CO2 + 2 H+ <=> 2 Oxidized ferredoxin + Pyruvate + CoA (R01196, EC 1.2.7.1). Catalysed by pyruvate-ferredoxin/flavodoxin oxidoreductase: nifJ (RHO14_09075). Alternatively: Pyruvate + CoA + Oxidized flavodoxin <=> Acetyl-CoA + CO2 + Reduced flavodoxin (R10866, EC 1.2.8.1). Catalysed by pyruvate-ferredoxin/flavodoxin oxidoreductase: nifJ.
Step 2: Pyruvate <=> Phosphoenolpyruvate. Reaction R00199 or R00206. No gene is listed for this step.
Step 3: Phosphoenolpyruvate <=> Oxaloacetate. Orthophosphate + Oxaloacetate <=> H2O + Phosphoenolpyruvate + CO2 (R00345, EC 4.1.1.31). Catalysed by phosphoenolpyruvate carboxylase: ppc (RHO14_01245).
* Alternative to steps 2-3: Pyruvate <=> Oxaloacetate. ATP + Pyruvate + HCO3- <=> ADP + Orthophosphate + Oxaloacetate (R00344, EC 6.4.1.1). Catalysed by pyruvate carboxylase: RHO14_09100.
Step 4: Oxaloacetate <=> (S)-Malate. Reaction R00342. No gene is listed for this step.
Step 5: (S)-Malate <=> Fumarate. Reaction R01082. No gene is listed for this step.
Step 6: Fumarate <=> Succinate. Quinone + Succinate <=> Hydroquinone + Fumarate (R02164, EC 1.3.5.1). Catalysed by succinate dehydrogenase subunit C: RHO14_09885; succinate dehydrogenase subunit D: frdD (RHO14_09880).
Step 7: Succinate <=> Succinyl-CoA. ATP + Succinate + CoA <=> ADP + Orthophosphate + Succinyl-CoA (R00405, EC 6.2.1.5). Catalysed by succinyl-CoA synthetase alpha subunit: sucD (RHO14_04595); succinyl-CoA synthetase beta subunit: sucC (RHO14_04590).
Step 8: Succinyl-CoA <=> 2-Oxoglutarate. Reaction R01197. No gene is listed for this step.
Step 9: 2-Oxoglutarate <=> Isocitrate. Isocitrate + NADP+ <=> 2-Oxoglutarate + CO2 + NADPH + H+ (R00267, EC 1.1.1.42). Catalysed by isocitrate dehydrogenase: icd (RHO14_09565).
Step 10: Isocitrate <=> cis-Aconitate. Isocitrate <=> cis-Aconitate + H2O (R01900, EC 4.2.1.3). Catalysed by aconitate hydratase A / 2-methylisocitrate dehydratase: RHO14_09570.
Step 11: cis-Aconitate <=> Citrate. Citrate <=> cis-Aconitate + H2O (R01325, EC 4.2.1.3). Catalysed by aconitate hydratase A / 2-methylisocitrate dehydratase: RHO14_09570.
Step 12: Citrate <=> (3S)-Citryl-CoA. Reaction R01322. No gene is listed for this step.
Step 13: (3S)-Citryl-CoA <=> Oxaloacetate + Acetyl-CoA. Reaction R00354. No gene is listed for this step.

[Galacturonate degradation, bacteria, galacturonate => pyruvate + glyceraldehyde-3P (module M00631, partly present)]
Step 1: D-Galacturonate <=> D-Tagaturonate. Reaction R01983. No gene is listed for this step.
Step 2: D-Tagaturonate <=> D-Altronate. D-Altronate + NAD+ <=> D-Tagaturonate + NADH + H+ (R02555, EC 1.1.1.58). Catalysed by tagaturonate reductase: RHO14_01140.
Step 3: D-Altronate <=> 2-Dehydro-3-deoxy-D-gluconate. D-Altronate <=> 2-Dehydro-3-deoxy-D-gluconate + H2O (R01540, EC 4.2.1.7). Catalysed by altronate hydrolase: RHO14_01130, RHO14_05630.
Step 4: 2-Dehydro-3-deoxy-D-gluconate <=> 2-Dehydro-3-deoxy-6-phospho-D-gluconate. ATP + 2-Dehydro-3-deoxy-D-gluconate <=> ADP + 2-Dehydro-3-deoxy-6-phospho-D-gluconate (R01541, EC 2.7.1.45). Catalysed by 2-dehydro-3-deoxygluconokinase: RHO14_03935.
Step 5: 2-Dehydro-3-deoxy-6-phospho-D-gluconate <=> Pyruvate + D-Glyceraldehyde 3-phosphate. Reaction R05605 (RHO14_10950), as in step 4 of module M00008.

[Ectoine biosynthesis, aspartate => ectoine (module M00033, partly present)]
Step 1: L-Aspartate <=> 4-Phospho-L-aspartate. ATP + L-Aspartate <=> ADP + 4-Phospho-L-aspartate (R00480, EC 2.7.2.4). Catalysed by aspartate kinase: lysC (RHO14_10440); bifunctional aspartokinase / homoserine dehydrogenase 1: thrA (RHO14_12205).
Step 2: 4-Phospho-L-aspartate <=> L-Aspartate 4-semialdehyde. L-Aspartate 4-semialdehyde + Orthophosphate + NADP+ <=> 4-Phospho-L-aspartate + NADPH + H+ (R02291, EC 1.2.1.11). Catalysed by aspartate-semialdehyde dehydrogenase: asd (RHO14_00430).
Step 3: L-Aspartate 4-semialdehyde <=> L-2,4-Diaminobutanoate. L-Glutamate + L-Aspartate 4-semialdehyde <=> 2-Oxoglutarate + L-2,4-Diaminobutanoate (R06977, EC 2.6.1.76). Catalysed by diaminobutyrate-2-oxoglutarate transaminase: RHO14_07310.
Step 4: L-2,4-Diaminobutanoate <=> N(gamma)-Acetyldiaminobutyrate. Reaction R06978. No gene is listed for this step.
Step 5: N(gamma)-Acetyldiaminobutyrate <=> Ectoine. Reaction R06979. No gene is listed for this step.

[Assimilatory sulfate reduction, sulfate => H2S (module M00176, partly present)]
Step 1: Sulfate <=> Adenylyl sulfate. ATP + Sulfate <=> Diphosphate + Adenylyl sulfate (R00529, EC 2.7.7.4). Catalysed by sulfate adenylyltransferase: sat (RHO14_05270).
Step 2: Adenylyl sulfate <=> 3'-Phosphoadenylyl sulfate. Reaction R00509. No gene is listed for this step.
Step 3: 3'-Phosphoadenylyl sulfate <=> Sulfite. Thioredoxin + 3'-Phosphoadenylyl sulfate <=> Thioredoxin disulfide + Sulfite + Adenosine 3',5'-bisphosphate (R02021, EC 1.8.4.8). Catalysed by phosphoadenosine phosphosulfate reductase: RHO14_05265.
Step 4: Sulfite <=> Hydrogen sulfide. Hydrogen sulfide + 3 NADP+ + 3 H2O <=> Sulfite + 3 NADPH + 3 H+ (R00858, EC 1.8.1.2). Catalysed by sulfite reductase (NADPH) flavoprotein alpha-component: RHO14_05260; sulfite reductase (NADPH) hemoprotein beta-component: cysI (RHO14_05255).

[Further reactions]
* Acetyl-CoA <=> Malonyl-CoA. ATP + Acetyl-CoA + HCO3- <=> ADP + Orthophosphate + Malonyl-CoA (R00742, EC 6.4.1.2). Catalysed by acetyl-CoA carboxylase, biotin carboxylase subunit: accC (RHO14_00150); acetyl-CoA carboxylase carboxyl transferase subunit alpha: accA (RHO14_00320); acetyl-CoA carboxylase carboxyl transferase subunit beta: accD (RHO14_02040); acetyl-CoA carboxylase biotin carboxyl carrier protein: accB (RHO14_00145).
* Propenoyl-CoA <=> Propanoyl-CoA. Propanoyl-CoA + NADP+ <=> Propenoyl-CoA + NADPH + H+ (R00919, EC 1.3.1.-). Catalysed by acrylyl-CoA reductase (NADPH): RHO14_11030.
* Acetoacetyl-CoA <=> Acetyl-CoA. 2 Acetyl-CoA <=> CoA + Acetoacetyl-CoA (R00238, EC 2.3.1.9). Catalysed by acetyl-CoA C-acetyltransferase: RHO14_08180.
* 2-Hydroxymuconate <=> gamma-Oxalocrotonate (R03966, EC 5.3.2.6). Catalysed by 4-oxalocrotonate tautomerase: RHO14_09460.
* Acetaldehyde <=> Acetyl-CoA. Acetaldehyde + CoA + NAD+ <=> Acetyl-CoA + NADH + H+ (R00228, EC 1.2.1.10). Catalysed by acetaldehyde dehydrogenase / alcohol dehydrogenase: adhE (RHO14_12365).
* 2-Hydroxy-5-methyl-cis,cis-muconate <=> 2-Oxo-5-methyl-cis-muconate (R05389, EC 5.3.2.6). Catalysed by 4-oxalocrotonate tautomerase: RHO14_09460.
* Oxaloacetate + Acetyl-CoA <=> Citrate. Citrate + CoA <=> Acetyl-CoA + H2O + Oxaloacetate (R00351, EC 2.3.3.5). Catalysed by 2-methylcitrate synthase: RHO14_09560.
* Isocitrate <=> Oxalosuccinate. Isocitrate + NADP+ <=> Oxalosuccinate + NADPH + H+ (R01899, EC 1.1.1.42). Catalysed by isocitrate dehydrogenase: icd.
* Oxalosuccinate <=> 2-Oxoglutarate. Oxalosuccinate <=> 2-Oxoglutarate + CO2 (R00268, EC 1.1.1.42). Catalysed by isocitrate dehydrogenase: icd.
* 2-Oxoglutarate <=> L-Glutamate. L-Glutamate + NADP+ + H2O <=> 2-Oxoglutarate + Ammonia + NADPH + H+ (R00248, EC 1.4.1.13, 1.4.1.4). Catalysed by glutamate dehydrogenase (NADP+): gdhA (RHO14_09435); glutamate synthase (NADPH) large chain: gltB (RHO14_12145); glutamate synthase (NADPH) small chain: RHO14_12140.
* 5-Aminopentanoate <=> 5-Oxopentanoate. 5-Aminopentanoate + 2-Oxoglutarate <=> 5-Oxopentanoate + L-Glutamate (R02274, EC 2.6.1.48). Catalysed by 4-aminobutyrate aminotransferase / (S)-3-amino-2-methylpropionate transaminase / 5-aminovalerate transaminase: RHO14_04615.
* 5-Oxopentanoate <=> Glutarate. 5-Oxopentanoate + NAD+ + H2O <=> Glutarate + NADH + H+ (R02401, EC 1.2.1.20). Catalysed by succinate-semialdehyde dehydrogenase / glutarate-semialdehyde dehydrogenase: RHO14_05530.
* L-Lysine <=> D-Lysine (R00460, EC 5.1.1.10). Catalysed by amino-acid racemase: RHO14_05790.
* Glycine <=> L-Serine. 5,10-Methylenetetrahydrofolate + Glycine + H2O <=> Tetrahydrofolate + L-Serine (R00945, EC 2.1.2.1). Catalysed by glycine hydroxymethyltransferase: glyA (RHO14_10295).
* Hydroxypyruvate <=> D-Glycerate. D-Glycerate + NAD+ <=> Hydroxypyruvate + NADH + H+ (R01388, EC 1.1.1.81). Catalysed by glyoxylate/hydroxypyruvate/2-ketogluconate reductase: RHO14_03185.
* D-Glycerate <=> 2-Phospho-D-glycerate. D-Glycerate + ATP <=> 2-Phospho-D-glycerate + ADP (R08572, EC 2.7.1.165). Catalysed by glycerate 2-kinase: RHO14_01795.
* 2-Phospho-D-glycerate <=> Phosphoenolpyruvate. 2-Phospho-D-glycerate <=> Phosphoenolpyruvate + H2O (R00658, EC 4.2.1.11). Catalysed by enolase 1/2/3: eno (RHO14_09830).
* CO2 <=> Formate. CO2 + Hydrogen <=> Formate (R12754, EC 1.17.98.5). Catalysed by formate dehydrogenase (hydrogenase) / hydrogen-dependent carbon dioxide reductase: fdhF (RHO14_01675).
* Formate + Tetrahydrofolate <=> 10-Formyltetrahydrofolate. Tetrahydrofolate + Formate + ATP <=> ADP + Orthophosphate + 10-Formyltetrahydrofolate (R00943, EC 6.3.4.3). Catalysed by formate--tetrahydrofolate ligase: RHO14_00990.
* 10-Formyltetrahydrofolate <=> 5,10-Methenyltetrahydrofolate. 5,10-Methenyltetrahydrofolate + H2O <=> 10-Formyltetrahydrofolate + H+ (R01655, EC 3.5.4.9). Catalysed by methylenetetrahydrofolate dehydrogenase (NADP+) / methenyltetrahydrofolate cyclohydrolase: folD (RHO14_05580).
* 5,10-Methenyltetrahydrofolate <=> 5,10-Methylenetetrahydrofolate. 5,10-Methylenetetrahydrofolate + NADP+ <=> 5,10-Methenyltetrahydrofolate + NADPH (R01220, EC 1.5.1.5). Catalysed by methylenetetrahydrofolate dehydrogenase (NADP+) / methenyltetrahydrofolate cyclohydrolase: folD.
* 5,10-Methylenetetrahydrofolate <=> 5-Methyltetrahydrofolate. 5-Methyltetrahydrofolate + NAD+ <=> 5,10-Methylenetetrahydrofolate + NADH + H+ (R07168, EC 1.5.1.54). Catalysed by methylenetetrahydrofolate reductase (NADH): metF (RHO14_00465).
* Cadaverine <=> 5-Aminopentanal. Cadaverine + 2-Oxoglutarate <=> 5-Aminopentanal + L-Glutamate (R12214, EC 2.6.1.82). Catalysed by putrescine aminotransferase: ygjG (RHO14_07245).
* D-Fructose 6-phosphate <=> D-Fructose 1,6-bisphosphate. ATP + D-Fructose 6-phosphate <=> ADP + D-Fructose 1,6-bisphosphate (R00756, EC 2.7.1.11). Catalysed by 6-phosphofructokinase 1: pfkA (RHO14_01190).
* (Z)-But-2-ene-1,2,3-tricarboxylate <=> (2S,3R)-3-Hydroxybutane-1,2,3-tricarboxylate. (2S,3R)-3-Hydroxybutane-1,2,3-tricarboxylate <=> (Z)-But-2-ene-1,2,3-tricarboxylate + H2O (R04425, EC 4.2.1.99). Catalysed by aconitate hydratase A / 2-methylisocitrate dehydratase: RHO14_09570.
* Ethylene glycol <=> Glycolaldehyde. Ethylene glycol + NAD+ <=> Glycolaldehyde + NADH + H+ (R01781, EC 1.1.1.77). Catalysed by lactaldehyde reductase: fucO (RHO14_05620).
* Glycolate <=> Glyoxylate. Glycolate + NADP+ <=> Glyoxylate + NADPH + H+ (R00465, EC 1.1.1.79). Catalysed by glyoxylate/hydroxypyruvate/2-ketogluconate reductase: RHO14_03185.
* Pyruvate <=> Phosphoenolpyruvate. ATP + Pyruvate <=> ADP + Phosphoenolpyruvate (R00200, EC 2.7.1.40). Catalysed by pyruvate kinase: pyk (RHO14_05650), pykF (RHO14_07510).
* Pyruvate <=> Acetyl-CoA. Pyruvate + CoA + NAD+ <=> Acetyl-CoA + CO2 + NADH + H+ (R00209, EC 1.2.1.104). Catalysed by pyruvate dehydrogenase E1 component: aceE (RHO14_09660); dihydrolipoyl dehydrogenase: lpdA (RHO14_09650).
* Pyruvate <=> Acetyl-CoA. Acetyl-CoA + Formate <=> CoA + Pyruvate (R00212, EC 2.3.1.54). Catalysed by formate C-acetyltransferase: pflB (RHO14_02750).
* Succinate semialdehyde <=> Succinate. Succinate semialdehyde + NAD+ + H2O <=> Succinate + NADH + H+ (R00713, EC 1.2.1.16). Catalysed by succinate-semialdehyde dehydrogenase / glutarate-semialdehyde dehydrogenase: RHO14_05530.
* Succinate semialdehyde <=> Succinate. Succinate semialdehyde + NADP+ + H2O <=> Succinate + NADPH + H+ (R00714, EC 1.2.1.16, 1.2.1.79). Catalysed by succinate-semialdehyde dehydrogenase / glutarate-semialdehyde dehydrogenase: RHO14_05530.
* L-Glutamate <=> L-Glutamine. 2 L-Glutamate + NADP+ <=> L-Glutamine + 2-Oxoglutarate + NADPH + H+ (R00114, EC 1.4.1.13). Catalysed by glutamate synthase (NADPH) large chain: gltB; glutamate synthase (NADPH) small chain: RHO14_12140.
* 2-Oxoglutarate <=> Succinyl-CoA. 2-Oxoglutarate + CoA + NAD+ <=> Succinyl-CoA + CO2 + NADH + H+ (R08549, EC 1.2.1.105). Catalysed by dihydrolipoyl dehydrogenase: lpdA.
* L-Glutamate <=> 4-Aminobutanoate. L-Glutamate <=> 4-Aminobutanoate + CO2 (R00261, EC 4.1.1.15). Catalysed by glutamate decarboxylase: RHO14_01690.
* 4-Aminobutanoate <=> Succinate semialdehyde. 4-Aminobutanoate + 2-Oxoglutarate <=> Succinate semialdehyde + L-Glutamate (R01648, EC 2.6.1.19). Catalysed by 4-aminobutyrate aminotransferase / (S)-3-amino-2-methylpropionate transaminase / 5-aminovalerate transaminase: RHO14_04615.
* L-Glutamate <=> L-Glutamyl-tRNA(Glu). tRNA(Glu) + L-Glutamate + ATP <=> L-Glutamyl-tRNA(Glu) + Diphosphate + AMP (R05578, EC 6.1.1.17). Catalysed by glutamyl-tRNA synthetase: gltX (RHO14_01200).
* L-Glutamyl-tRNA(Glu) <=> (S)-4-Amino-5-oxopentanoate. L-Glutamyl-tRNA(Glu) + NADPH + H+ <=> (S)-4-Amino-5-oxopentanoate + tRNA(Glu) + NADP+ (R04109, EC 1.2.1.70). Catalysed by glutamyl-tRNA reductase: hemA (RHO14_08310).
* (S)-4-Amino-5-oxopentanoate <=> 5-Aminolevulinate. 5-Aminolevulinate <=> (S)-4-Amino-5-oxopentanoate (R02272, EC 5.4.3.8). Catalysed by glutamate-1-semialdehyde 2,1-aminomutase: hemL (RHO14_06750).
* 5-Aminolevulinate <=> Porphobilinogen. 2 5-Aminolevulinate <=> Porphobilinogen + 2 H2O (R00036, EC 4.2.1.24). Catalysed by porphobilinogen synthase: hemB (RHO14_02940).
* Porphobilinogen <=> Hydroxymethylbilane. 4 Porphobilinogen + H2O <=> Hydroxymethylbilane + 4 Ammonia (R00084, EC 2.5.1.61). Catalysed by hydroxymethylbilane synthase: hemC (RHO14_09415).
* Hydroxymethylbilane <=> Uroporphyrinogen III. Hydroxymethylbilane <=> Uroporphyrinogen III + H2O (R03165, EC 4.2.1.75). Catalysed by uroporphyrinogen-III synthase: RHO14_09420.
* Uroporphyrinogen III <=> Precorrin 2. 2 S-Adenosyl-L-methionine + Uroporphyrinogen III <=> 2 S-Adenosyl-L-homocysteine + Precorrin 2 (R03194, EC 2.1.1.107). Catalysed by uroporphyrin-III C-methyltransferase / precorrin-2 dehydrogenase / sirohydrochlorin ferrochelatase: cysG (RHO14_00930); uroporphyrin-III C-methyltransferase: RHO14_09425.
* Precorrin 2 <=> Sirohydrochlorin. Precorrin 2 + NAD+ <=> Sirohydrochlorin + NADH + H+ (R03947, EC 1.3.1.76). Catalysed by uroporphyrin-III C-methyltransferase / precorrin-2 dehydrogenase / sirohydrochlorin ferrochelatase: cysG.
* 3-Phospho-D-glycerate <=> 3-Phosphonooxypyruvate. 3-Phospho-D-glycerate + NAD+ <=> 3-Phosphonooxypyruvate + NADH + H+ (R01513, EC 1.1.1.95). Catalysed by D-3-phosphoglycerate dehydrogenase / 2-oxoglutarate reductase: serA (RHO14_00530).
* Glycerone phosphate <=> Methylglyoxal. Glycerone phosphate <=> Methylglyoxal + Orthophosphate (R01016, EC 4.2.3.3). Catalysed by methylglyoxal synthase: RHO14_02195.
* D-Ribose 5-phosphate <=> 5-Phospho-alpha-D-ribose 1-diphosphate. ATP + D-Ribose 5-phosphate <=> AMP + 5-Phospho-alpha-D-ribose 1-diphosphate (R01049, EC 2.7.6.1). Catalysed by ribose-phosphate pyrophosphokinase: RHO14_10905.
* L-Serine <=> O-Acetyl-L-serine. L-Serine + Acetyl-CoA <=> O-Acetyl-L-serine + CoA (R00586, EC 2.3.1.30). Catalysed by serine O-acetyltransferase: cysE (RHO14_00180).
* Hydrogen sulfide + O-Acetyl-L-serine <=> Acetate + L-Cysteine. O-Acetyl-L-serine + Hydrogen sulfide <=> L-Cysteine + Acetate (R00897, EC 2.5.1.47). Catalysed by cysteine synthase: cysK (RHO14_08390).
* L-Serine <=> 5,10-Methylenetetrahydromethanopterin. L-Serine + 5,6,7,8-Tetrahydromethanopterin <=> 5,10-Methylenetetrahydromethanopterin + Glycine + H2O (R09099, EC 2.1.2.1). Catalysed by glycine hydroxymethyltransferase: glyA.
* 2-Phospho-D-glycerate <=> 3-Phospho-D-glycerate (R01518, EC 5.4.2.11, 5.4.2.12). Catalysed by 2,3-bisphosphoglycerate-dependent phosphoglycerate mutase: gpmA (RHO14_06085); 2,3-bisphosphoglycerate-independent phosphoglycerate mutase: gpmM (RHO14_12515).
* alpha-D-Glucose 6-phosphate <=> beta-D-Fructose 6-phosphate (R02740, EC 5.3.1.9). Catalysed by glucose-6-phosphate isomerase: pgi.
* 4-Hydroxybenzoate <=> Phenol. 4-Hydroxybenzoate <=> Phenol + CO2 (R01238, EC 4.1.1.61). Catalysed by vanillate/4-hydroxybenzoate decarboxylase subunit C: RHO14_06605; flavin prenyltransferase: RHO14_02065; vanillate/4-hydroxybenzoate decarboxylase subunit D: RHO14_06600.
* Formate <=> CO2. Formate + NAD+ <=> H+ + CO2 + NADH (R00519, EC 1.17.1.9). Catalysed by formate dehydrogenase major subunit: fdnG (RHO14_02840); formate dehydrogenase iron-sulfur subunit: fdxH (RHO14_02835); formate dehydrogenase subunit gamma: RHO14_02830.
* D-Gluconic acid <=> 6-Phospho-D-gluconate. ATP + D-Gluconic acid <=> ADP + 6-Phospho-D-gluconate (R01737, EC 2.7.1.12). Catalysed by gluconokinase: RHO14_00710.
* D-Gluconic acid <=> 2-Keto-D-gluconic acid. D-Gluconic acid + NADP+ <=> 2-Keto-D-gluconic acid + NADPH + H+ (R01739, EC 1.1.1.215). Catalysed by glyoxylate/hydroxypyruvate/2-ketogluconate reductase: RHO14_03185.
* L-Aspartate 4-semialdehyde <=> (2S,4S)-4-Hydroxy-2,3,4,5-tetrahydrodipicolinate. L-Aspartate 4-semialdehyde + Pyruvate <=> (2S,4S)-4-Hydroxy-2,3,4,5-tetrahydrodipicolinate + H2O (R10147, EC 4.3.3.7). Catalysed by 4-hydroxy-tetrahydrodipicolinate synthase: dapA (RHO14_05670).
* L-2,4-Diaminobutanoate <=> 1,3-Diaminopropane. L-2,4-Diaminobutanoate <=> 1,3-Diaminopropane + CO2 (R07650, EC 4.1.1.86). Catalysed by L-2,4-diaminobutyrate decarboxylase: RHO14_07315.
* Urea <=> HCO3- + Ammonia. Urea + 2 H2O <=> HCO3- + 2 Ammonia (R13420, EC 3.5.1.5). Catalysed by urease subunit alpha: RHO14_01510; urease subunit beta: RHO14_01505; urease subunit gamma: RHO14_01500.
* Ammonia <=> L-Glutamine. ATP + L-Glutamate + Ammonia <=> ADP + Orthophosphate + L-Glutamine (R00253, EC 6.3.1.2). Catalysed by glutamine synthetase: glnA (RHO14_00200).
* Dimethyl sulfide <=> Dimethyl sulfoxide. Dimethyl sulfide + Menaquinone + H2O <=> Dimethyl sulfoxide + Menaquinol (R09501, EC 1.8.5.3). Catalysed by anaerobic dimethyl sulfoxide reductase subunit A: RHO14_07985; anaerobic dimethyl sulfoxide reductase subunit B: RHO14_07990; anaerobic dimethyl sulfoxide reductase subunit C: RHO14_07995.
* O-Succinyl-L-homoserine + Hydrogen sulfide <=> L-Homocysteine + Succinate (R01288, EC 2.5.1.48). Catalysed by cystathionine gamma-synthase: metB (RHO14_02095).
* D-Glucose 1-phosphate <=> UDP-glucose. UTP + D-Glucose 1-phosphate <=> Diphosphate + UDP-glucose (R00289, EC 2.7.7.9). Catalysed by UTP--glucose-1-phosphate uridylyltransferase: galU (RHO14_10575).
* O-Phospho-L-serine <=> L-Serine. O-Phospho-L-serine + H2O <=> L-Serine + Orthophosphate (R00582, EC 3.1.3.3). Catalysed by phosphoserine phosphatase: serB (RHO14_11130).
* (R)-Lactate <=> Pyruvate. (R)-Lactate + NAD+ <=> Pyruvate + NADH + H+ (R00704, EC 1.1.1.28). Catalysed by D-lactate dehydrogenase: RHO14_04515.
* Ethanol <=> Acetaldehyde. Ethanol + NADP+ <=> Acetaldehyde + NADPH + H+ (R00746, EC 1.1.1.2). Catalysed by alcohol dehydrogenase (NADP+): RHO14_07970.
* Ethanol <=> Acetaldehyde. Ethanol + NAD+ <=> Acetaldehyde + NADH + H+ (R00754, EC 1.1.1.1). Catalysed by acetaldehyde dehydrogenase / alcohol dehydrogenase: adhE; alcohol dehydrogenase, propanol-preferring: adhP (RHO14_11910).
* D-Fructose 1-phosphate <=> Glycerone phosphate. D-Fructose 1-phosphate <=> Glycerone phosphate + D-Glyceraldehyde (R02568, EC 4.1.2.13). Catalysed by fructose-bisphosphate aldolase, class II: fbaA.
* D-Glucose 1-phosphate <=> alpha-D-Glucose. D-Glucose 1-phosphate + H2O <=> alpha-D-Glucose + Orthophosphate (R00947, EC 3.1.3.10). Catalysed by glucose-1-phosphatase: agp (RHO14_05355), agp (RHO14_09210), RHO14_10365.
* beta-D-Glucose <=> beta-D-Glucose 6-phosphate. ATP + beta-D-Glucose <=> ADP + beta-D-Glucose 6-phosphate (R01600, EC 2.7.1.2). Catalysed by glucokinase: RHO14_06350.
* alpha-D-Glucose <=> alpha-D-Glucose 6-phosphate. ATP + alpha-D-Glucose <=> ADP + alpha-D-Glucose 6-phosphate (R01786, EC 2.7.1.2). Catalysed by glucokinase: RHO14_06350.
* D-Glucose 1-phosphate <=> alpha-D-Glucose 6-phosphate (R00959, EC 5.4.2.2). Catalysed by phosphoglucomutase: pgm (RHO14_10795).
* Butanal <=> Butanoyl-CoA. Butanal + CoA + NAD+ <=> Butanoyl-CoA + NADH + H+ (R01172, EC 1.2.1.10). Catalysed by acetaldehyde dehydrogenase / alcohol dehydrogenase: adhE.
* Butanoyl-CoA <=> Crotonoyl-CoA. Butanoyl-CoA + NAD+ <=> Crotonoyl-CoA + NADH + H+ (R01171, EC 1.3.1.44). Catalysed by enoyl-[acyl-carrier protein] reductase / trans-2-enoyl-CoA reductase (NAD+): RHO14_08065.
* Benzoyl phosphate <=> Benzoate. Benzoyl phosphate + H2O <=> Benzoate + Orthophosphate (R01421, EC 3.6.1.7). Catalysed by acylphosphatase: yccX (RHO14_12470).
* L-Homoserine <=> O-Phospho-L-homoserine. ATP + L-Homoserine <=> ADP + O-Phospho-L-homoserine (R01771, EC 2.7.1.39). Catalysed by homoserine kinase: thrB (RHO14_12200).
* O-Phospho-L-homoserine <=> L-Threonine. O-Phospho-L-homoserine + H2O <=> L-Threonine + Orthophosphate (R01466, EC 4.2.3.1). Catalysed by threonine synthase: thrC (RHO14_12195).
* L-Threonine <=> Glycine. L-Threonine <=> Glycine + Acetaldehyde (R00751, EC 4.1.2.48). Catalysed by threonine aldolase: RHO14_09225.
* L-Homoserine <=> L-Aspartate 4-semialdehyde. L-Homoserine + NAD+ <=> L-Aspartate 4-semialdehyde + NADH + H+ (R01773, EC 1.1.1.3). Catalysed by bifunctional aspartokinase / homoserine dehydrogenase 1: thrA.
* L-Homoserine <=> L-Aspartate 4-semialdehyde. L-Homoserine + NADP+ <=> L-Aspartate 4-semialdehyde + NADPH + H+ (R01775, EC 1.1.1.3). Catalysed by bifunctional aspartokinase / homoserine dehydrogenase 1: thrA.
* L-Homoserine <=> O-Succinyl-L-homoserine. Succinyl-CoA + L-Homoserine <=> CoA + O-Succinyl-L-homoserine (R01777, EC 2.3.1.46). Catalysed by homoserine O-succinyltransferase/O-acetyltransferase: metA (RHO14_01155).
* N-Succinyl-LL-2,6-diaminoheptanedioate <=> LL-2,6-Diaminoheptanedioate. N-Succinyl-LL-2,6-diaminoheptanedioate + H2O <=> Succinate + LL-2,6-Diaminoheptanedioate (R02734, EC 3.5.1.18). Catalysed by succinyl-diaminopimelate desuccinylase: dapE (RHO14_04870).
* LL-2,6-Diaminoheptanedioate <=> meso-2,6-Diaminoheptanedioate (R02735, EC 5.1.1.7). Catalysed by diaminopimelate epimerase: dapF (RHO14_06475).
* meso-2,6-Diaminoheptanedioate <=> L-Lysine. meso-2,6-Diaminoheptanedioate <=> L-Lysine + CO2 (R00451, EC 4.1.1.20). Catalysed by diaminopimelate decarboxylase: lysA (RHO14_06470).
* D-Fructose <=> D-Fructose 1-phosphate. Protein N(pi)-phospho-L-histidine + D-Fructose <=> Protein histidine + D-Fructose 1-phosphate (R03232, EC 2.7.1.202). Catalysed by fructose PTS system EIIBC or EIIC component: fruA (RHO14_05225), RHO14_12175.
* O-Phospho-L-serine <=> 3-Phosphonooxypyruvate. O-Phospho-L-serine + 2-Oxoglutarate <=> 3-Phosphonooxypyruvate + L-Glutamate (R04173, EC 2.6.1.52). Catalysed by phosphoserine aminotransferase: serC (RHO14_04850).
* 2,3,4,5-Tetrahydrodipicolinate <=> (2S,4S)-4-Hydroxy-2,3,4,5-tetrahydrodipicolinate. 2,3,4,5-Tetrahydrodipicolinate + NAD+ + H2O <=> (2S,4S)-4-Hydroxy-2,3,4,5-tetrahydrodipicolinate + NADH + H+ (R04198, EC 1.17.1.8). Catalysed by 4-hydroxy-tetrahydrodipicolinate reductase: dapB (RHO14_11050).
* 2,3,4,5-Tetrahydrodipicolinate <=> (2S,4S)-4-Hydroxy-2,3,4,5-tetrahydrodipicolinate. 2,3,4,5-Tetrahydrodipicolinate + NADP+ + H2O <=> (2S,4S)-4-Hydroxy-2,3,4,5-tetrahydrodipicolinate + NADPH + H+ (R04199, EC 1.17.1.8). Catalysed by 4-hydroxy-tetrahydrodipicolinate reductase: dapB.
* 2,3,4,5-Tetrahydrodipicolinate <=> N-Succinyl-2-L-amino-6-oxoheptanedioate. Succinyl-CoA + 2,3,4,5-Tetrahydrodipicolinate + H2O <=> CoA + N-Succinyl-2-L-amino-6-oxoheptanedioate (R04365, EC 2.3.1.117). Catalysed by 2,3,4,5-tetrahydropyridine-2,6-dicarboxylate N-succinyltransferase: dapD (RHO14_09890).
* N-Succinyl-LL-2,6-diaminoheptanedioate <=> N-Succinyl-2-L-amino-6-oxoheptanedioate. N-Succinyl-LL-2,6-diaminoheptanedioate + 2-Oxoglutarate <=> N-Succinyl-2-L-amino-6-oxoheptanedioate + L-Glutamate (R04475, EC 2.6.1.17). Catalysed by acetylornithine/N-succinyldiaminopimelate aminotransferase: RHO14_01050.
* trans-3-Chloro-2-propene-1-ol <=> trans-3-Chloroallyl aldehyde. trans-3-Chloro-2-propene-1-ol + NAD+ <=> trans-3-Chloroallyl aldehyde + NADH + H+ (R05233, EC 1.1.1.1). Catalysed by acetaldehyde dehydrogenase / alcohol dehydrogenase: adhE; alcohol dehydrogenase, propanol-preferring: adhP.
* cis-3-Chloro-2-propene-1-ol <=> cis-3-Chloroallyl aldehyde. cis-3-Chloro-2-propene-1-ol + NAD+ <=> cis-3-Chloroallyl aldehyde + NADH + H+ (R05234, EC 1.1.1.1). Catalysed by acetaldehyde dehydrogenase / alcohol dehydrogenase: adhE; alcohol dehydrogenase, propanol-preferring: adhP.
* 1-Hydroxymethylnaphthalene <=> 1-Naphthaldehyde. 1-Hydroxymethylnaphthalene + NAD+ <=> 1-Naphthaldehyde + NADH + H+ (R06917, EC 1.1.1.1). Catalysed by acetaldehyde dehydrogenase / alcohol dehydrogenase: adhE; alcohol dehydrogenase, propanol-preferring: adhP.
* (2-Naphthyl)methanol <=> 2-Naphthaldehyde. (2-Naphthyl)methanol + NAD+ <=> 2-Naphthaldehyde + NADH + H+ (R06927, EC 1.1.1.1). Catalysed by acetaldehyde dehydrogenase / alcohol dehydrogenase: adhE; alcohol dehydrogenase, propanol-preferring: adhP.
* 3-Hydroxy-5-oxohexanoate <=> 3-Hydroxy-5-oxohexanoyl-CoA. 3-Hydroxy-5-oxohexanoate + Acetyl-CoA <=> 3-Hydroxy-5-oxohexanoyl-CoA + Acetate (R07832, EC 2.8.3.8). Catalysed by acetate CoA/acetoacetate CoA-transferase alpha subunit: RHO14_08175; acetate CoA/acetoacetate CoA-transferase beta subunit: RHO14_08170.
* Trinitrotoluene <=> 4-Hydroxylamino-2,6-dinitrotoluene. Trinitrotoluene + 2 NADPH + 2 H+ <=> 4-Hydroxylamino-2,6-dinitrotoluene + 2 NADP+ + H2O (R08014, EC 1.-.-.-). Catalysed by nitroreductase: nfsA (RHO14_10370); nitroreductase / dihydropteridine reductase: nfsB (RHO14_10330).
* Trinitrotoluene <=> 4-Hydroxylamino-2,6-dinitrotoluene. Trinitrotoluene + 2 NADH + 2 H+ <=> 4-Hydroxylamino-2,6-dinitrotoluene + 2 NAD+ + H2O (R08017, EC 1.-.-.-). Catalysed by nitroreductase: nfsA; nitroreductase / dihydropteridine reductase: nfsB.
* Trinitrotoluene <=> 2-Hydroxylamino-4,6-dinitrotoluene. Trinitrotoluene + 2 NADH + 2 H+ <=> 2-Hydroxylamino-4,6-dinitrotoluene + 2 NAD+ + H2O (R08042, EC 1.-.-.-). Catalysed by nitroreductase: nfsA; nitroreductase / dihydropteridine reductase: nfsB.
* 2-Amino-2-deoxy-D-gluconate <=> D-Glucosaminate-6-phosphate. 2-Amino-2-deoxy-D-gluconate + Protein N(pi)-phospho-L-histidine <=> D-Glucosaminate-6-phosphate + Protein histidine (R10407, EC 2.7.1.203). Catalysed by D-glucosaminate PTS system EIIC component: RHO14_00540; D-glucosaminate PTS system EIID component: RHO14_00545.

[Other genes on the map]
* fdx (RHO14_11345): (GenBank) ISC system 2Fe-2S type ferredoxin [K04755]

[Modules complete in this genome]
* Pentose phosphate pathway (Pentose phosphate cycle) (M00004)
* Pentose phosphate pathway, oxidative phase, glucose-6P => ribulose-5P (M00006)
* Pentose phosphate pathway, non-oxidative phase, fructose-6P => ribose-5P (M00007)
* Entner-Doudoroff pathway, glucose-6P => glyceraldehyde-3P + pyruvate (M00008)
* Ascorbate degradation, ascorbate => D-xylulose-5P (M00550)
* Dissimilatory nitrate reduction, nitrate => ammonia (M00530)
* Phosphate acetyltransferase-acetate kinase pathway, acetyl-CoA => acetate (M00579)
